Fatty acid elongation in Thermovirga lienii (strain ATCC BAA-1197 / DSM 17291 / Cas60314)
Subsystem of Path2Models BMID000000141009, a genome-scale metabolic model of Thermovirga lienii (strain ATCC BAA-1197 / DSM 17291 / Cas60314). It holds 2 reactions and 2 genes.
The model assigns no subsystems; reactions are grouped by the KEGG pathway of their KEGG reaction, so a group may be only a fragment of its pathway. Arrows are two-way because the pipeline did not curate directions.

1. Palmitoyl-CoA hydrolase (MNXR1988_i), EC 3.1.2.2, 3.1.2.22
   H2O + palmitoyl-CoA <=> H(+) + palmitate + CoA  (intracellular)
   Genes: Tlie_0824
   KEGG R01274

2. (S)-Hydroxydecanoyl-CoA hydro-lyase (MNXR1868_i), EC 4.2.1.17, 4.2.1.74
   H2O + trans-dec-2-enoyl-CoA <=> (S)-3-hydroxydecanoyl-CoA  (intracellular)
   Genes: MetaCyc_GH7T_375_MONOMER
   KEGG R04744